L-ascorbate degradation II (bacterial, aerobic) in an organism or community that the file does not name
Subsystem of GCA_042849935.1 (dienerlab/2026_strain_course), a genome-scale metabolic model of an organism or community that the file does not name. It holds 8 reactions and 6 genes.

1. 3-Dehydro-L-gulonate:NAD+ 2-oxidoreductase, EC 1.1.1.130
   NAD + 3-Dehydro-L-gulonate <=> H+ + NADH + 2,3-Dioxo-L-gulonate  (cytosol)
   Genes: BAABZL010000001_1_5005 or BAABZL010000001_1_546 or BAABZL010000001_1_964

2. 3-Dehydro-L-gulonate:NADP+ 2-oxidoreductase, EC 1.1.1.130
   NADP + 3-Dehydro-L-gulonate <=> H+ + NADPH + 2,3-Dioxo-L-gulonate  (cytosol)
   Genes: BAABZL010000001_1_5005 or BAABZL010000001_1_546 or BAABZL010000001_1_964

3. rxn02280, EC 1.11.1.11
   2 H+ + 2 Ascorbate radical => L-Ascorbate + Dehydroascorbate  (cytosol)

4. L-Ascorbate:hydrogen-peroxide oxidoreductase, EC 1.11.1.11
   H2O2 + L-Ascorbate => 2 H2O + Dehydroascorbate  (cytosol)

5. L-ribulose-5-phosphate 3-epimerase, EC 5.1.3.22
   L-ribulose-5-phosphate <=> L-Xylulose 5-phosphate  (cytosol)
   Genes: BAABZL010000001_1_5551

6. L-ribulose-5-phosphate 4-epimerase, EC 5.1.3.4
   L-ribulose-5-phosphate <=> D-Xylulose5-phosphate  (cytosol)
   Genes: BAABZL010000001_1_3870

7. ATP:3-dehydro-L-gulonate 6-phosphotransferase, EC 2.7.1.53
   ATP + 3-Dehydro-L-gulonate => H+ + ADP + 3-keto-L-gulonate-6-phosphate  (cytosol)
   Genes: BAABZL010000001_1_5553

8. 3-dehydro-L-gulonate-6-phosphate carboxy-lyase, EC 4.1.1.85
   H+ + 3-keto-L-gulonate-6-phosphate => CO2 + L-Xylulose 5-phosphate  (cytosol)

Genes: BAABZL010000001_1_5005, BAABZL010000001_1_546, BAABZL010000001_1_964, BAABZL010000001_1_5551, BAABZL010000001_1_3870, BAABZL010000001_1_5553